# Biosynthesis of cofactors - Klebsiella pneumoniae blaNDM-1 (part 2 of 2)
KEGG pathway kpb01240
Organism: Klebsiella pneumoniae blaNDM-1 (Prokaryotes > Bacteria > Enterobacteria > Klebsiella)
The steps and any description are KEGG's general ones. This genome's genes are matched to them by orthology.

NAD biosynthesis, aspartate => quinolinate => NAD (module M00115, complete in this genome)
2. Iminoaspartate => Quinolinate. Quinolinate + 2 H2O + Orthophosphate <=> Iminoaspartate + Glycerone phosphate (R04292, EC 2.5.1.72). Catalysed by quinolinate synthase: FH42_24830.
3. Quinolinate => Nicotinate D-ribonucleotide. Nicotinate D-ribonucleotide + Diphosphate + CO2 <=> Quinolinate + 5-Phospho-alpha-D-ribose 1-diphosphate (R03348, EC 2.4.2.19). Catalysed by nicotinate-nucleotide pyrophosphorylase (carboxylating): FH42_21375.
4. Nicotinate D-ribonucleotide => Deamino-NAD+. ATP + Nicotinate D-ribonucleotide <=> Diphosphate + Deamino-NAD+ (R03005, EC 2.7.7.18). Catalysed by nicotinate-nucleotide adenylyltransferase: FH42_24400.
5. Deamino-NAD+ => NAD+. ATP + Deamino-NAD+ + Ammonia <=> AMP + Diphosphate + NAD+ (R00189, EC 6.3.1.5). Catalysed by NAD+ synthase: nadE (FH42_02005).

Pyridoxal phosphate biosynthesis, erythrose-4P => pyridoxal-P (module M00124, complete in this genome)
1. D-Erythrose 4-phosphate <=> 4-Phospho-D-erythronate. D-Erythrose 4-phosphate + NAD+ + H2O <=> 4-Phospho-D-erythronate + NADH + H+ (R01825, EC 1.2.1.72). Catalysed by D-erythrose 4-phosphate dehydrogenase: gapA (FH42_12750).
2. 4-Phospho-D-erythronate <=> 2-Oxo-3-hydroxy-4-phosphobutanoate. 4-Phospho-D-erythronate + NAD+ <=> 2-Oxo-3-hydroxy-4-phosphobutanoate + NADH + H+ (R04210, EC 1.1.1.290). Catalysed by erythronate-4-phosphate dehydrogenase: FH42_09665.
3. 2-Oxo-3-hydroxy-4-phosphobutanoate <=> O-Phospho-4-hydroxy-L-threonine. O-Phospho-4-hydroxy-L-threonine + 2-Oxoglutarate <=> 2-Oxo-3-hydroxy-4-phosphobutanoate + L-Glutamate (R05085, EC 2.6.1.52). Catalysed by phosphoserine aminotransferase: FH42_00575.
4. O-Phospho-4-hydroxy-L-threonine => 2-Amino-3-oxo-4-phosphonooxybutyrate. O-Phospho-4-hydroxy-L-threonine + NAD+ <=> 2-Amino-3-oxo-4-phosphonooxybutyrate + NADH + H+ (R05681, EC 1.1.1.262). Catalysed by 4-hydroxythreonine-4-phosphate dehydrogenase: pdxA (FH42_21060).
5. 2-Amino-3-oxo-4-phosphonooxybutyrate => 3-Amino-2-oxopropyl phosphate. 2-Amino-3-oxo-4-phosphonooxybutyrate <=> 3-Amino-2-oxopropyl phosphate + CO2 (R07406, EC 1.1.1.262). Catalysed by 4-hydroxythreonine-4-phosphate dehydrogenase: pdxA.
6. 3-Amino-2-oxopropyl phosphate => Pyridoxine phosphate. 3-Amino-2-oxopropyl phosphate + 1-Deoxy-D-xylulose 5-phosphate <=> Pyridoxine phosphate + Orthophosphate + 2 H2O (R05838, EC 2.6.99.2). Catalysed by pyridoxine 5-phosphate synthase: FH42_10555.
7. Pyridoxine phosphate => Pyridoxal phosphate. Pyridoxine phosphate + Oxygen <=> Hydrogen peroxide + Pyridoxal phosphate (R00278, EC 1.4.3.5). Catalysed by pyridoxamine 5'-phosphate oxidase: FH42_05980.

De novo pyrimidine biosynthesis, glutamine (+ PRPP) => UMP (module M00051, complete in this genome)
1. L-Glutamine => Carbamoyl phosphate. 2 ATP + L-Glutamine + HCO3- + H2O <=> 2 ADP + Orthophosphate + L-Glutamate + Carbamoyl phosphate (R00575, EC 6.3.5.5). Catalysed by carbamoyl-phosphate synthase large subunit: carB (FH42_21020); carbamoyl-phosphate synthase small subunit: FH42_21015.
2. Carbamoyl phosphate => N-Carbamoyl-L-aspartate. Carbamoyl phosphate + L-Aspartate <=> Orthophosphate + N-Carbamoyl-L-aspartate (R01397, EC 2.1.3.2). Catalysed by aspartate carbamoyltransferase catalytic subunit: FH42_19660; aspartate carbamoyltransferase regulatory subunit: FH42_19655.
3. N-Carbamoyl-L-aspartate => (S)-Dihydroorotate. (S)-Dihydroorotate + H2O <=> N-Carbamoyl-L-aspartate (R01993, EC 3.5.2.3). Catalysed by dihydroorotase: FH42_01220, FH42_19560.
4. (S)-Dihydroorotate => Orotate. (S)-Dihydroorotate + Quinone <=> Orotate + Hydroquinone (R01868, EC 1.3.5.2). Catalysed by dihydroorotate dehydrogenase: FH42_00750.
5. Orotate + 5-Phospho-alpha-D-ribose 1-diphosphate => Orotidine 5'-phosphate. Orotidine 5'-phosphate + Diphosphate <=> Orotate + 5-Phospho-alpha-D-ribose 1-diphosphate (R01870, EC 2.4.2.10). Catalysed by orotate phosphoribosyltransferase: pyrE (FH42_16270).
6. Orotidine 5'-phosphate => UMP. Orotidine 5'-phosphate <=> UMP + CO2 (R00965, EC 4.1.1.23). Catalysed by orotidine-5'-phosphate decarboxylase: FH42_02280.

Pyrimidine ribonucleotide biosynthesis, UMP => UDP/UTP,CDP/CTP (module M00052, complete in this genome)
1. UMP <=> UDP. ATP + UMP <=> ADP + UDP (R00158, EC 2.7.4.22). Catalysed by uridylate kinase: FH42_21765.
2. UDP <=> UTP. ATP + UDP <=> ADP + UTP (R00156, EC 2.7.4.6). Catalysed by nucleoside-diphosphate kinase: FH42_10350.
3. UTP => CTP. ATP + UTP + Ammonia <=> ADP + Orthophosphate + CTP (R00571, EC 6.3.4.2). Catalysed by CTP synthase: pyrG (FH42_11640). Alternatively: ATP + UTP + L-Glutamine + H2O <=> ADP + Orthophosphate + CTP + L-Glutamate (R00573, EC 6.3.4.2). Catalysed by CTP synthase: pyrG.
4. CTP <=> CDP. ATP + CDP <=> ADP + CTP (R00570, EC 2.7.4.6). Catalysed by nucleoside-diphosphate kinase: FH42_10350.

Pantothenate biosynthesis, valine/L-aspartate => pantothenate (module M00119, complete in this genome)
1. L-Valine <=> 3-Methyl-2-oxobutanoic acid. L-Valine + 2-Oxoglutarate <=> 3-Methyl-2-oxobutanoic acid + L-Glutamate (R01214, EC 2.6.1.42). Catalysed by branched-chain amino acid aminotransferase: FH42_17705.
2. 3-Methyl-2-oxobutanoic acid => 2-Dehydropantoate. 5,10-Methylenetetrahydrofolate + 3-Methyl-2-oxobutanoic acid + H2O <=> Tetrahydrofolate + 2-Dehydropantoate (R01226, EC 2.1.2.11). Catalysed by 3-methyl-2-oxobutanoate hydroxymethyltransferase: panB (FH42_21540).
3. 2-Dehydropantoate => (R)-Pantoate. (R)-Pantoate + NADP+ <=> 2-Dehydropantoate + NADPH + H+ (R02472, EC 1.1.1.169). Catalysed by 2-dehydropantoate 2-reductase: FH42_03220, FH42_22820.
4. New starting compound: L-Aspartate => beta-Alanine. L-Aspartate <=> beta-Alanine + CO2 (R00489, EC 4.1.1.11). Catalysed by aspartate 1-decarboxylase: FH42_21530.
5. (R)-Pantoate + beta-Alanine => Pantothenate. ATP + (R)-Pantoate + beta-Alanine <=> AMP + Diphosphate + Pantothenate (R02473, EC 6.3.2.1). Catalysed by pantoate--beta-alanine ligase: panC (FH42_21535).

Coenzyme A biosynthesis, pantothenate => CoA (module M00120, complete in this genome)
1. Pantothenate => D-4'-Phosphopantothenate. ATP + Pantothenate <=> ADP + D-4'-Phosphopantothenate (R03018, EC 2.7.1.33). Catalysed by type I pantothenate kinase: FH42_18125.
2. D-4'-Phosphopantothenate => (R)-4'-Phosphopantothenoyl-L-cysteine. CTP + D-4'-Phosphopantothenate + L-Cysteine <=> CMP + Diphosphate + (R)-4'-Phosphopantothenoyl-L-cysteine (R04231, EC 6.3.2.5). Catalysed by phosphopantothenoylcysteine decarboxylase / phosphopantothenate---cysteine ligase: FH42_16255.
3. (R)-4'-Phosphopantothenoyl-L-cysteine => Pantetheine 4'-phosphate. (R)-4'-Phosphopantothenoyl-L-cysteine <=> Pantetheine 4'-phosphate + CO2 (R03269, EC 4.1.1.36). Catalysed by phosphopantothenoylcysteine decarboxylase / phosphopantothenate---cysteine ligase: FH42_16255.
4. Pantetheine 4'-phosphate => Dephospho-CoA. ATP + Pantetheine 4'-phosphate <=> Diphosphate + Dephospho-CoA (R03035, EC 2.7.7.3). Catalysed by pantetheine-phosphate adenylyltransferase: coaD (FH42_16230).
5. Dephospho-CoA => CoA. ATP + Dephospho-CoA <=> ADP + CoA (R00130, EC 2.7.1.24). Catalysed by dephospho-CoA kinase: coaE (FH42_21350).

Biotin biosynthesis, pimeloyl-ACP/CoA => biotin (module M00123, complete in this genome)
1. Pimeloyl-[acyl-carrier protein] => 8-Amino-7-oxononanoate. Pimeloyl-[acyl-carrier protein] + L-Alanine <=> 8-Amino-7-oxononanoate + Acyl-carrier protein + CO2 (R10124, EC 2.3.1.47). Catalysed by 8-amino-7-oxononanoate synthase: FH42_25025.
2. New starting compound: Pimeloyl-CoA => 8-Amino-7-oxononanoate. Pimeloyl-CoA + L-Alanine <=> 8-Amino-7-oxononanoate + CoA + CO2 (R03210, EC 2.3.1.47). Catalysed by 8-amino-7-oxononanoate synthase: FH42_25025.
3. 8-Amino-7-oxononanoate => 7,8-Diaminononanoate. S-Adenosyl-L-methionine + 8-Amino-7-oxononanoate <=> S-Adenosyl-4-methylthio-2-oxobutanoate + 7,8-Diaminononanoate (R03231, EC 2.6.1.62). Catalysed by adenosylmethionine---8-amino-7-oxononanoate aminotransferase: FH42_25015.
4. 7,8-Diaminononanoate => Dethiobiotin. ATP + 7,8-Diaminononanoate + CO2 <=> ADP + Orthophosphate + Dethiobiotin (R03182, EC 6.3.3.3). Catalysed by dethiobiotin synthetase: FH42_03785, bioD (FH42_25035).
5. Dethiobiotin => Biotin. Dethiobiotin + Sulfur donor + 2 S-Adenosyl-L-methionine + 2 e- + 2 H+ <=> Biotin + 2 L-Methionine + 2 5'-Deoxyadenosine (R01078, EC 2.8.1.6). Catalysed by biotin synthase: FH42_25020.

Molybdenum cofactor biosynthesis, GTP => molybdenum cofactor (module M00880, complete in this genome)
1. GTP => (8S)-3',8-Cyclo-7,8-dihydroguanosine 5'-triphosphate. GTP + S-Adenosyl-L-methionine + Reduced acceptor <=> (8S)-3',8-Cyclo-7,8-dihydroguanosine 5'-triphosphate + 5'-Deoxyadenosine + L-Methionine + Acceptor (R09394, EC 4.1.99.22). Catalysed by GTP 3',8-cyclase: moaA (FH42_25080).
2. (8S)-3',8-Cyclo-7,8-dihydroguanosine 5'-triphosphate => Precursor Z. (8S)-3',8-Cyclo-7,8-dihydroguanosine 5'-triphosphate + H2O <=> Precursor Z + Diphosphate (R11372, EC 4.6.1.17). Catalysed by cyclic pyranopterin monophosphate synthase: moaC (FH42_25090).
3. Precursor Z => Molybdopterin. Precursor Z + 2 Thiocarboxy-[sulfur-carrier protein] <=> Molybdopterin + 2 Sulfur-carrier protein (R09395, EC 2.8.1.12). Catalysed by molybdopterin synthase catalytic subunit: moaE (FH42_25100).
4. Molybdopterin => Adenylated molybdopterin. ATP + Molybdopterin <=> Diphosphate + Adenylated molybdopterin (R09726, EC 2.7.7.75). Catalysed by molybdopterin adenylyltransferase: FH42_25085; molybdopterin adenylyltransferase: mogA (FH42_20855).
5. Adenylated molybdopterin => Molybdoenzyme molybdenum cofactor. Adenylated molybdopterin + Molybdate <=> Molybdoenzyme molybdenum cofactor + AMP + H2O (R09735, EC 2.10.1.1). Catalysed by molybdopterin molybdotransferase: FH42_25355.

Adenine ribonucleotide biosynthesis, IMP => ADP,ATP (module M00049, complete in this genome)
1. IMP => N6-(1,2-Dicarboxyethyl)-AMP. GTP + IMP + L-Aspartate <=> GDP + Orthophosphate + N6-(1,2-Dicarboxyethyl)-AMP (R01135, EC 6.3.4.4). Catalysed by adenylosuccinate synthase: FH42_19250.
2. N6-(1,2-Dicarboxyethyl)-AMP => AMP. N6-(1,2-Dicarboxyethyl)-AMP <=> Fumarate + AMP (R01083, EC 4.3.2.2). Catalysed by adenylosuccinate lyase: FH42_01505.
3. AMP => ADP. ATP + AMP <=> 2 ADP (R00127, EC 2.7.4.3). Catalysed by adenylate kinase: adk (FH42_23220).
4. ADP => ATP. ATP + NDP <=> ADP + Nucleoside triphosphate (R00331, EC 2.7.4.6). Catalysed by nucleoside-diphosphate kinase: FH42_10350.

Lipoic acid biosynthesis, plants and bacteria, octanoyl-ACP => dihydrolipoyl-E2/H (module M00881, complete in this genome)
1. Octanoyl-[acp] => [Lipoyl-carrier protein E2]-N6-octanoyl-L-lysine. Octanoyl-[acp] + Lipoyl-carrier protein E2 <=> [Lipoyl-carrier protein E2]-N6-octanoyl-L-lysine + Acyl-carrier protein (R12427, EC 2.3.1.181). Catalysed by lipoyl(octanoyl) transferase: FH42_24355.
2. [Lipoyl-carrier protein E2]-N6-octanoyl-L-lysine => Enzyme N6-(dihydrolipoyl)lysine. [Lipoyl-carrier protein E2]-N6-octanoyl-L-lysine + [Fe-S] cluster scaffold protein carrying a [4Fe-4S]2+ cluster + 2 S-Adenosyl-L-methionine + 2 Reduced [2Fe-2S] ferredoxin + 8 H+ <=> Enzyme N6-(dihydrolipoyl)lysine + [Fe-S] cluster scaffold protein + 2 Hydrogen sulfide + 4 Fe2+ + 2 L-Methionine + 2 5'-Deoxyadenosine + 2 Oxidized [2Fe-2S] ferredoxin (R12423, EC 2.8.1.8). Catalysed by lipoyl synthase: FH42_24345.
3. From the substrate of step 1: Octanoyl-[acp] => [Glycine cleavage system H]-N6-octanoyl-L-lysine. Octanoyl-[acp] + Glycine cleavage system H <=> [Glycine cleavage system H]-N6-octanoyl-L-lysine + Acyl-carrier protein (R12428, EC 2.3.1.181). Catalysed by lipoyl(octanoyl) transferase: FH42_24355.
4. [Glycine cleavage system H]-N6-octanoyl-L-lysine => Dihydrolipoylprotein. [Glycine cleavage system H]-N6-octanoyl-L-lysine + [Fe-S] cluster scaffold protein carrying a [4Fe-4S]2+ cluster + 2 S-Adenosyl-L-methionine + 2 Reduced [2Fe-2S] ferredoxin + 8 H+ <=> Dihydrolipoylprotein + [Fe-S] cluster scaffold protein + 2 Hydrogen sulfide + 4 Fe2+ + 2 L-Methionine + 2 5'-Deoxyadenosine + 2 Oxidized [2Fe-2S] ferredoxin (R12424, EC 2.8.1.8). Catalysed by lipoyl synthase: FH42_24345.

Glutathione biosynthesis, glutamate => glutathione (module M00118, complete in this genome)
1. L-Glutamate => gamma-L-Glutamyl-L-cysteine. ATP + L-Glutamate + L-Cysteine <=> ADP + Orthophosphate + gamma-L-Glutamyl-L-cysteine (R00894, EC 6.3.2.2). Catalysed by glutamate---cysteine ligase: FH42_11110.
2. gamma-L-Glutamyl-L-cysteine => Glutathione. ATP + gamma-L-Glutamyl-L-cysteine + Glycine <=> ADP + Orthophosphate + Glutathione (R00497, EC 6.3.2.3). Catalysed by glutathione synthase: FH42_12885.

Cobalamin biosynthesis, anaerobic, uroporphyrinogen III => sirohydrochlorin => cobyrinate a,c-diamide (module M00924, partly present)
1. Uroporphyrinogen III => Precorrin 2. Reaction R03194 (FH42_11595, cysG, FH42_17875), as in step 6 of module M00846.
2. Precorrin 2 => Sirohydrochlorin. Reaction R03947 (FH42_11595, cysG), as in step 7 of module M00846.
3. Sirohydrochlorin => Cobalt-sirohydrochlorin. Sirohydrochlorin + Cobalt ion <=> Cobalt-sirohydrochlorin + 2 H+ (R05807, EC 4.99.1.3). Catalysed by sirohydrochlorin cobaltochelatase: FH42_11910.
4. Cobalt-sirohydrochlorin => Cobalt-factor III. Cobalt-sirohydrochlorin + S-Adenosyl-L-methionine <=> Cobalt-factor III + S-Adenosyl-L-homocysteine (R05808, EC 2.1.1.151). Catalysed by precorrin-2/cobalt-factor-2 C20-methyltransferase: FH42_11905.
5. Cobalt-factor III => Cobalt-precorrin 4. S-Adenosyl-L-methionine + Cobalt-factor III + Reduced acceptor <=> S-Adenosyl-L-homocysteine + Cobalt-precorrin 4 + Acceptor (R11580, EC 2.1.1.272). Catalysed by precorrin-3B C17-methyltransferase / cobalt-factor III methyltransferase: cbiH (FH42_11920).
6. Cobalt-precorrin 4 => Cobalt-precorrin 5A. Cobalt-precorrin 4 + S-Adenosyl-L-methionine <=> Cobalt-precorrin 5A + S-Adenosyl-L-homocysteine (R05810, EC 2.1.1.271). Catalysed by precorrin-4/cobalt-precorrin-4 C11-methyltransferase: cbiF (FH42_11930).
7. Cobalt-precorrin 5A => Cobalt-precorrin 5B. Cobalt-precorrin 5A + H2O <=> Cobalt-precorrin 5B + Acetaldehyde (R07772, EC 3.7.1.12). Catalysed by cobalt-precorrin 5A hydrolase: FH42_11925.
8. Cobalt-precorrin 5B => Cobalt-precorrin 6. Cobalt-precorrin 5B + S-Adenosyl-L-methionine <=> Cobalt-precorrin 6 + S-Adenosyl-L-homocysteine (R07773, EC 2.1.1.195). Catalysed by cobalt-precorrin-5B (C1)-methyltransferase: cbiD (FH42_11945).
9. Cobalt-precorrin 6 => Cobalt-dihydro-precorrin 6. Cobalt-precorrin 6 + NADH + H+ <=> Cobalt-dihydro-precorrin 6 + NAD+ (R05812, EC 1.3.1.106). Catalysed by precorrin-6A/cobalt-precorrin-6A reductase: FH42_11915.
10. Cobalt-dihydro-precorrin 6 => Cobalt-precorrin 7. Cobalt-dihydro-precorrin 6 + S-Adenosyl-L-methionine <=> Cobalt-precorrin 7 + S-Adenosyl-L-homocysteine + CO2 (R07774, EC 2.1.1.196). Catalysed by cobalt-precorrin-6B (C15)-methyltransferase: FH42_11935.
11. Cobalt-precorrin 7 => Cobalt-precorrin 8. Cobalt-precorrin 7 + S-Adenosyl-L-methionine <=> Cobalt-precorrin 8 + S-Adenosyl-L-homocysteine (R07775, EC 2.1.1.289). Catalysed by cobalt-precorrin-7 (C5)-methyltransferase: FH42_11940.
12. Cobalt-precorrin 8 <=> Cobyrinate (R05814, EC 5.4.99.60). Catalysed by precorrin-8X/cobalt-precorrin-8 methylmutase: cbiC (FH42_11950).
13. Cobyrinate => Cob(II)yrinate a,c diamide. Cobyrinate + 2 L-Glutamine + 2 ATP + 2 H2O <=> Cob(II)yrinate a,c diamide + 2 L-Glutamate + 2 ADP + 2 Orthophosphate (R05815, EC 6.3.5.11). Catalysed by cobyrinic acid a,c-diamide synthase: FH42_11960.

Cobalamin biosynthesis, aerobic, uroporphyrinogen III => precorrin 2 => cobyrinate a,c-diamide (module M00925, partly present)
1. Uroporphyrinogen III => Precorrin 2. Reaction R03194 (FH42_11595, cysG, FH42_17875), as in step 6 of module M00846.
2. Precorrin 2 => Precorrin 3A. S-Adenosyl-L-methionine + Precorrin 2 <=> S-Adenosyl-L-homocysteine + Precorrin 3A + H+ (R03948, EC 2.1.1.130). Catalysed by precorrin-2/cobalt-factor-2 C20-methyltransferase: FH42_11905.
3. Precorrin 3A => Precorrin 3B. Reaction R05217. No gene is listed for this step.
4. Precorrin 3B => Precorrin 4. S-Adenosyl-L-methionine + Precorrin 3B <=> S-Adenosyl-L-homocysteine + Precorrin 4 (R05180, EC 2.1.1.131). Catalysed by precorrin-3B C17-methyltransferase / cobalt-factor III methyltransferase: cbiH.
5. Precorrin 4 => Precorrin 5. S-Adenosyl-L-methionine + Precorrin 4 <=> S-Adenosyl-L-homocysteine + Precorrin 5 (R05181, EC 2.1.1.133). Catalysed by precorrin-4/cobalt-precorrin-4 C11-methyltransferase: cbiF.
6. Precorrin 5 => Precorrin 6X. Reaction R05219. No gene is listed for this step.
7. Precorrin 6X => Precorrin 6Y. Precorrin 6Y + NADP+ <=> Precorrin 6X + NADPH + H+ (R05150, EC 1.3.1.54). Catalysed by precorrin-6A/cobalt-precorrin-6A reductase: FH42_11915.
8. Precorrin 6Y => Precorrin 8X. Reaction R05149. No gene is listed for this step.
9. Precorrin 8X <=> Hydrogenobyrinate (R05177, EC 5.4.99.61). Catalysed by precorrin-8X/cobalt-precorrin-8 methylmutase: cbiC.
10. Hydrogenobyrinate => Hydrogenobyrinate a,c diamide. Hydrogenobyrinate + 2 L-Glutamine + 2 ATP + 2 H2O <=> Hydrogenobyrinate a,c diamide + 2 Orthophosphate + 2 L-Glutamate + 2 ADP (R05224, EC 6.3.5.9). Catalysed by cobyrinic acid a,c-diamide synthase: FH42_11960.
11. Hydrogenobyrinate a,c diamide => Cob(II)yrinate a,c diamide. Reaction R05227. No gene is listed for this step.

C1-unit interconversion, prokaryotes (module M00140, partly present)
1. Tetrahydrofolate => 5,10-Methylenetetrahydrofolate. 5,10-Methylenetetrahydrofolate + Glycine + H2O <=> Tetrahydrofolate + L-Serine (R00945, EC 2.1.2.1). Catalysed by glycine hydroxymethyltransferase: FH42_10485.
2. 5,10-Methylenetetrahydrofolate <=> 5,10-Methenyltetrahydrofolate. 5,10-Methylenetetrahydrofolate + NADP+ <=> 5,10-Methenyltetrahydrofolate + NADPH (R01220, EC 1.5.1.5). Catalysed by methylenetetrahydrofolate dehydrogenase (NADP+) / methenyltetrahydrofolate cyclohydrolase: FH42_23365.
3. 5,10-Methenyltetrahydrofolate <=> 10-Formyltetrahydrofolate. 5,10-Methenyltetrahydrofolate + H2O <=> 10-Formyltetrahydrofolate + H+ (R01655, EC 3.5.4.9). Catalysed by methylenetetrahydrofolate dehydrogenase (NADP+) / methenyltetrahydrofolate cyclohydrolase: FH42_23365.
4. 10-Formyltetrahydrofolate => Tetrahydrofolate. Reaction R00943. No gene is listed for this step.

Further reactions
Coproporphyrin III => Fe-coproporphyrin III. Fe-coproporphyrin III + 2 H+ <=> Coproporphyrin III + Fe2+ (R11329, EC 4.99.1.9). Catalysed by protoporphyrin/coproporphyrin ferrochelatase: FH42_23225.
D-Fructose 6-phosphate => D-Mannose 6-phosphate. D-Mannose 6-phosphate <=> D-Fructose 6-phosphate (R00772, EC 5.3.1.8). Catalysed by mannose-6-phosphate isomerase: FH42_03480.
D-Glucose 1-phosphate => UDP-glucose. UTP + D-Glucose 1-phosphate <=> Diphosphate + UDP-glucose (R00289, EC 2.7.7.9). Catalysed by UTP--glucose-1-phosphate uridylyltransferase: FH42_07130, FH42_08690.
UDP-glucose => UDP-glucuronate. UDP-glucose + H2O + 2 NAD+ <=> UDP-glucuronate + 2 NADH + 2 H+ (R00286, EC 1.1.1.22). Catalysed by UDPglucose 6-dehydrogenase: FH42_08590.
Thiamin monophosphate => Thiamine. Thiamin monophosphate + H2O <=> Thiamine + Orthophosphate (R02135, EC 3.1.3.1). Catalysed by alkaline phosphatase: FH42_22555.
8-Amino-7-(carboxyamino)nonanoate => Dethiobiotin. 8-Amino-7-(carboxyamino)nonanoate + ATP <=> Dethiobiotin + ADP + Orthophosphate (R12934, EC 6.3.3.3). Catalysed by dethiobiotin synthetase: FH42_03785, bioD.
Chorismate => 4-Amino-4-deoxychorismate. Chorismate + L-Glutamine <=> 4-Amino-4-deoxychorismate + L-Glutamate (R01716, EC 2.6.1.85). Catalysed by para-aminobenzoate synthetase component II: FH42_15060; para-aminobenzoate synthetase component I: pabB (FH42_07725).
4-Amino-4-deoxychorismate => 4-Aminobenzoate. 4-Amino-4-deoxychorismate <=> 4-Aminobenzoate + Pyruvate (R05553, EC 4.1.3.38). Catalysed by 4-amino-4-deoxychorismate lyase: FH42_01320.
Phylloquinone => Phylloquinol. Phylloquinone + NADH + H+ <=> Phylloquinol + NAD+ (R03816, EC 1.6.5.2). Catalysed by NAD(P)H dehydrogenase (quinone): FH42_20300; NAD(P)H dehydrogenase (quinone): FH42_01000; NAD(P)H dehydrogenase (quinone): FH42_19395.
Heme => Heme O. Heme + H2O + trans,trans-Farnesyl diphosphate <=> Heme O + Diphosphate (R07411, EC 2.5.1.141). Catalysed by heme o synthase: FH42_22880.
GTP => 7,8-Dihydroneopterin 3'-triphosphate. GTP + H2O <=> 7,8-Dihydroneopterin 3'-triphosphate + Formate (R00424, EC 3.5.4.16). Catalysed by GTP cyclohydrolase IA: folE.
7,8-Dihydroneopterin 3'-triphosphate => 6-Pyruvoyltetrahydropterin. 7,8-Dihydroneopterin 3'-triphosphate <=> 6-Pyruvoyltetrahydropterin + Triphosphate (R04286, EC 4.2.3.12). Catalysed by 6-pyruvoyltetrahydropterin/6-carboxytetrahydropterin synthase: FH42_11620.
4-Methyl-5-(2-phosphooxyethyl)thiazole + 4-Amino-5-hydroxymethyl-2-methylpyrimidine diphosphate => Thiamin monophosphate. 4-Amino-5-hydroxymethyl-2-methylpyrimidine diphosphate + 4-Methyl-5-(2-phosphooxyethyl)thiazole <=> Diphosphate + Thiamin monophosphate (R03223, EC 2.5.1.3). Catalysed by thiamine-phosphate pyrophosphorylase: FH42_18235.
Menaquinone => Menaquinol. Menaquinone + H+ + NADH <=> Menaquinol + NAD+ (R02964, EC 1.6.5.2). Catalysed by NAD(P)H dehydrogenase (quinone): FH42_20300; NAD(P)H dehydrogenase (quinone): FH42_01000; NAD(P)H dehydrogenase (quinone): FH42_19395.
NAD+ => NADP+. ATP + NAD+ <=> ADP + NADP+ (R00104, EC 2.7.1.23). Catalysed by NAD+ kinase: ppnK (FH42_10795).
Dihydrofolate <=> Folate. Dihydrofolate + NAD+ <=> Folate + NADH + H+ (R02235, EC 1.5.1.3). Catalysed by dihydrofolate reductase: folA.
Folate => Tetrahydrofolate. Tetrahydrofolate + 2 NAD+ <=> Folate + 2 NADH + 2 H+ (R00937, EC 1.5.1.3). Catalysed by dihydrofolate reductase: folA.
Tetrahydrofolate <=> THF-L-glutamate. ATP + Tetrahydrofolate + L-Glutamate <=> ADP + Orthophosphate + THF-L-glutamate (R00942, EC 6.3.2.17). Catalysed by dihydrofolate synthase / folylpolyglutamate synthase: FH42_09640.
Folate => Tetrahydrofolate. Tetrahydrofolate + 2 NADP+ <=> Folate + 2 NADPH + 2 H+ (R00940, EC 1.5.1.3). Catalysed by dihydrofolate reductase: folA.
Dihydrofolate <=> Folate. Dihydrofolate + NADP+ <=> Folate + NADPH + H+ (R02236, EC 1.5.1.3). Catalysed by dihydrofolate reductase: folA.
UDP-glucuronate <=> UDP-D-galacturonate (R01385, EC 5.1.3.6). Catalysed by UDP-glucuronate 4-epimerase: FH42_08585.
Thiamine => 5-(2-Hydroxyethyl)-4-methylthiazole + 4-Amino-5-hydroxymethyl-2-methylpyrimidine. Thiamine + H2O <=> 4-Amino-5-hydroxymethyl-2-methylpyrimidine + 5-(2-Hydroxyethyl)-4-methylthiazole + H+ (R02133, EC 3.5.99.2). Catalysed by thiaminase (transcriptional activator TenA): FH42_04655, FH42_05025.
4-Amino-5-hydroxymethyl-2-methylpyrimidine => 4-Amino-2-methyl-5-(phosphooxymethyl)pyrimidine. ATP + 4-Amino-5-hydroxymethyl-2-methylpyrimidine <=> ADP + 4-Amino-2-methyl-5-(phosphooxymethyl)pyrimidine (R03471, EC 2.7.1.49). Catalysed by hydroxymethylpyrimidine/phosphomethylpyrimidine kinase: FH42_08865.
5-(2-Hydroxyethyl)-4-methylthiazole => 4-Methyl-5-(2-phosphooxyethyl)thiazole. ATP + 5-(2-Hydroxyethyl)-4-methylthiazole <=> ADP + 4-Methyl-5-(2-phosphooxyethyl)thiazole (R04448, EC 2.7.1.50). Catalysed by hydroxyethylthiazole kinase: FH42_08870.
Enzyme N6-(dihydrolipoyl)lysine <=> Enzyme N6-(lipoyl)lysine. Enzyme N6-(dihydrolipoyl)lysine + NAD+ <=> Enzyme N6-(lipoyl)lysine + NADH + H+ (R07618, EC 1.8.1.4). Catalysed by dihydrolipoyl dehydrogenase: FH42_21420, FH42_22200.
Pyridoxal <=> Pyridoxal phosphate. ATP + Pyridoxal <=> ADP + Pyridoxal phosphate (R00174, EC 2.7.1.35). Catalysed by pyridoxine kinase: FH42_05970, pdxK (FH42_09950).
L-Methionine => S-Adenosyl-L-methionine. Orthophosphate + Diphosphate + S-Adenosyl-L-methionine <=> ATP + L-Methionine + H2O (R00177, EC 2.5.1.6). Catalysed by S-adenosylmethionine synthetase: FH42_12860.
Nicotinamide => Nicotinate. Nicotinamide + H2O <=> Nicotinate + Ammonia (R01268, EC 3.5.1.19). Catalysed by nicotinamidase/pyrazinamidase: FH42_01865.
Nicotinate => Nicotinate D-ribonucleotide. Nicotinate D-ribonucleotide + Diphosphate + ADP + Orthophosphate <=> Nicotinate + 5-Phospho-alpha-D-ribose 1-diphosphate + ATP + H2O + H+ (R01724, EC 6.3.4.21). Catalysed by nicotinate phosphoribosyltransferase: FH42_00715.
Cob(I)alamin => Cobamide coenzyme. ATP + Cob(I)alamin <=> Triphosphate + Cobamide coenzyme (R01492, EC 2.5.1.154, 2.5.1.17). Catalysed by cob(I)alamin adenosyltransferase: FH42_13740; ethanolamine utilization cobalamin adenosyltransferase: FH42_10085; cob(I)alamin adenosyltransferase: FH42_02210.
Pyridoxine <=> Pyridoxine phosphate. ATP + Pyridoxine <=> ADP + Pyridoxine phosphate (R01909, EC 2.7.1.35). Catalysed by pyridoxine kinase: FH42_05970, pdxK.
L-Cysteine => [Enzyme]-S-sulfanylcysteine. [Enzyme]-cysteine + L-Cysteine <=> [Enzyme]-S-sulfanylcysteine + L-Alanine (R07460, EC 2.8.1.7). Catalysed by cysteine desulfurase: FH42_10415.
Octanoic acid => [Lipoyl-carrier protein E2]-N6-octanoyl-L-lysine. ATP + Octanoic acid + Lipoyl-carrier protein E2 <=> [Lipoyl-carrier protein E2]-N6-octanoyl-L-lysine + AMP + Diphosphate (R12429, EC 6.3.1.20). Catalysed by lipoate---protein ligase: lplA (FH42_20735).
7,8-Dihydrobiopterin => Tetrahydrobiopterin. Tetrahydrobiopterin + NADP+ <=> 7,8-Dihydrobiopterin + NADPH + H+ (R11765, EC 1.5.1.3). Catalysed by dihydrofolate reductase: folA.
THF-polyglutamate <=> THF-polyglutamate. ATP + THF-polyglutamate(n) + L-Glutamate <=> ADP + Orthophosphate + THF-polyglutamate(n+1) (R04241, EC 6.3.2.17). Catalysed by dihydrofolate synthase / folylpolyglutamate synthase: FH42_09640.

Other genes on the map
FH42_14125: hypothetical protein [K24843]

Modules complete in this genome
Riboflavin biosynthesis, plants and bacteria, GTP => riboflavin/FMN/FAD (M00125)
Tetrahydrofolate biosynthesis, GTP => THF (M00126)
Thiamine biosynthesis, prokaryotes, AIR (+ DXP/tyrosine) => TMP/TPP (M00127)
Adenine ribonucleotide biosynthesis, IMP => ADP,ATP (M00049)
De novo pyrimidine biosynthesis, glutamine (+ PRPP) => UMP (M00051)
Pyrimidine ribonucleotide biosynthesis, UMP => UDP/UTP,CDP/CTP (M00052)
NAD biosynthesis, aspartate => quinolinate => NAD (M00115)
Menaquinone biosynthesis, chorismate (+ polyprenyl-PP) => menaquinol (M00116)
Ubiquinone biosynthesis, prokaryotes, chorismate (+ polyprenyl-PP) => ubiquinol (M00117)
Glutathione biosynthesis, glutamate => glutathione (M00118)
Pantothenate biosynthesis, valine/L-aspartate => pantothenate (M00119)
Coenzyme A biosynthesis, pantothenate => CoA (M00120)
Heme biosynthesis, plants and bacteria, glutamate => heme (M00121)
Cobalamin biosynthesis, cobyrinate a,c-diamide => cobalamin (M00122)
Biotin biosynthesis, pimeloyl-ACP/CoA => biotin (M00123)
Pyridoxal phosphate biosynthesis, erythrose-4P => pyridoxal-P (M00124)
Pimeloyl-ACP biosynthesis, BioC-BioH pathway, malonyl-ACP => pimeloyl-ACP (M00572)
Siroheme biosynthesis, glutamyl-tRNA => siroheme (M00846)
Lipoic acid biosynthesis, plants and bacteria, octanoyl-ACP => dihydrolipoyl-E2/H (M00881)
Molybdenum cofactor biosynthesis, GTP => molybdenum cofactor (M00880)
Ubiquinone biosynthesis, O2-independent, prokaryotes, chorismate (+ polyprenyl-PP) => ubiquinol (M00989)
